Beta-alanine metabolism in Bacillus cereus VD107
Subsystem of AGORA2 Bacillus cereus VD107, a genome-scale metabolic model of Bacillus cereus VD107, version 2.01. It holds 10 reactions and 28 genes.

1. 2,3-diaminopropanoate ammonia-lyase
   2,3-diaminopropionate + H2O ⇌ 2 Ammonium + Pyruvate  (cytosol)
   Genes: WP_002174678.1

2. B-alanine-pyruvate aminotransferase, EC 2.6.1.18
   beta-alanine + Pyruvate ⇌ L-alanine + 3-oxopropanoate  (cytosol)
   Genes: WP_002174249.1 or WP_002171778.1

3. N-(D-1-carboxyethyl)-beta-alanine:NAD+ oxidoreductase(beta-alanine-forming)
   beta-Alanopine + H2O + NAD+ ⇌ beta-alanine + H+ + NADH + Pyruvate  (cytosol)
   Genes: IIM_RS23615 or WP_002171763.1 or IIM_RS06795

4. N-Acetyl-beta-alanine amidohydrolase
   H2O + N-Acetyl-beta-alanine ⇌ Acetate + beta-alanine  (cytosol)
   Genes: IIM_RS14730 or WP_002173290.1

5. 3-Hydroxyisobutyryl-Coenzyme A Hydrolase, EC 3.1.2.4
   3-hydroxypropanoyl-CoA(4-) + H2O → 3-hydroxypropionate + CoA + H+  (cytosol)
   Genes: IIM_RS07330 or WP_002171869.1

6. Aminobutyraldehyde Dehydrogenase, EC 1.2.1.-, 1.2.1.19, 1.2.1.3
   4-Aminobutanal + H2O + NAD+ → 4-Aminobutanoate + 2 H+ + NADH  (cytosol)
   Genes: (WP_002170934.1 or IIM_RS10825 or WP_002174996.1 or IIM_RS02550 or WP_002170611.1 or IIM_RS11875 or IIM_RS12270 or IIM_RS24330 or WP_002171805.1) or (IIM_RS07700 or IIM_RS13460 or WP_002171941.1 or WP_002173075.1)

7. 4-Aminobutyraldehyde:nad[c]+ oxidoreductase, EC 1.2.1.3
   4-Aminobutanal + H2O + NADP+ ⇌ 4-Aminobutanoate + 2 H+ + NADPH  (cytosol)
   Genes: WP_002170611.1 or IIM_RS11875 or IIM_RS12270 or WP_002171805.1 or IIM_RS24330 or WP_002170934.1 or IIM_RS10825 or WP_002174996.1 or IIM_RS02550

8. Aspartate 1-Decarboxylase, EC 4.1.1.11, 4.1.1.15
   L-aspartate + H+ → beta-alanine + CO2  (cytosol)
   Genes: 1053229.3.786.peg

9. beta-Alanyl-CoA cmmonia-lyase
   beta-Alanyl-CoA ⇌ H+ + Ammonium + acryloyl-CoA(4-)  (cytosol)
   Genes: WP_002173753.1 or IIM_RS12245 or WP_002172847.1 or IIM_RS17385

10. Beta-Aminopropion Aldehyde:NAD+ Oxidoreductase
   beta-Aminopropion aldehyde + H2O + NAD+ → beta-alanine + 2 H+ + NADH  (cytosol)
   Genes: WP_002171805.1 or IIM_RS24330 or IIM_RS12270 or WP_002170611.1 or IIM_RS11875 or IIM_RS02550 or IIM_RS10825 or WP_002174996.1 or WP_002170934.1

Genes: WP_002174678.1, IIM_RS07330, WP_002171869.1, WP_002170934.1, IIM_RS10825, WP_002174996.1, IIM_RS02550, WP_002170611.1, IIM_RS11875, IIM_RS12270, IIM_RS24330, WP_002171805.1, IIM_RS07700, IIM_RS13460, WP_002171941.1, WP_002173075.1, WP_002174249.1, WP_002171778.1, 1053229.3.786.peg, WP_002173753.1, IIM_RS12245, WP_002172847.1, IIM_RS17385, IIM_RS23615, WP_002171763.1, IIM_RS06795, IIM_RS14730, WP_002173290.1